L-rhamnose degradation I in an organism or community that the file does not name
Subsystem of Generated by homology with MetaCyc database (JunGeng/Microbiota-D3), a genome-scale metabolic model of an organism or community that the file does not name. It holds 3 reactions and 4 genes.

reaction | equation | compartment | EC | gene rule | PMID
RXN0-5306: L-rhamnose mutarotase | alpha-L-rhamnopyranose => beta-L-rhamnopyranose | system | 5.1.3.32 | WP_004841578.1 | -
RHAMNISOM-RXN: L-rhamnose isomerase | beta-L-rhamnopyranose <=> keto-L-rhamnulose | system | 5.3.1.14 | WP_024853116.1 | -
RHAMNULOKIN-RXN: rhamnulokinase | ATP + CPD-16567 => ADP + H+ + L-rhamnulose 1-phosphate | system | 2.7.1.5 | WP_004841631.1 or WP_024853117.1 | -

Genes: WP_004841578.1, WP_004841631.1, WP_024853117.1, WP_024853116.1